filtered-Reactions.tbl (DriesClose/Validation-PaRMMoSaHN): xanthine and xanthosine salvage
Organism: an organism or community that the file does not name
13 reactions and 5 genes.

1. Adenosine:phosphate alpha-D-ribosyltransferase (rxn01138_c0), EC 2.4.2.1
   Phosphate + Adenosine <=> Adenine + Ribose 1-phosphate  (cytosol)
   Genes: OCPOBL_14015 or OCPOBL_15865
   KEGG R01561; MetaNetX MNXR103343

2. Deoxyadenosine:orthophosphate ribosyltransferase (rxn01859_c0), EC 2.4.2.1
   Phosphate + Deoxyadenosine <=> Adenine + deoxyribose-1-phosphate  (cytosol)
   Genes: OCPOBL_14015 or OCPOBL_15865
   KEGG R02557; MetaNetX MNXR103344

3. Deoxyguanosine:orthophosphate ribosyltransferase (rxn01446_c0), EC 2.4.2.1
   Phosphate + Deoxyguanosine <=> Guanine + deoxyribose-1-phosphate  (cytosol)
   Genes: OCPOBL_14015 or OCPOBL_15865
   KEGG R01969; MetaNetX MNXR103346

4. GMP:diphosphate 5-phospho-alpha-D-ribosyltransferase (rxn00915_c0), EC 2.4.2.22
   PRPP + Guanine => H+ + PPi + GMP  (cytosol)
   Genes: OCPOBL_10820 or OCPOBL_27605 or OCPOBL_27870
   KEGG R01229; MetaNetX MNXR100409

5. guanosine:phosphate alpha-D-ribosyltransferase (rxn01548_c0), EC 2.4.2.1
   Phosphate + Guanosine <=> Ribose 1-phosphate + Guanine  (cytosol)
   Genes: OCPOBL_14015 or OCPOBL_15865
   KEGG R02147; MetaNetX MNXR103345

6. inosine:phosphate alpha-D-ribosyltransferase (rxn01358_c0), EC 2.4.2.1
   Phosphate + Inosine <=> Ribose 1-phosphate + HYXN  (cytosol)
   Genes: OCPOBL_14015 or OCPOBL_15865
   KEGG R01863; MetaNetX MNXR103347

7. Deoxyinosine:orthophosphate ribosyltransferase (rxn01985_c0), EC 2.4.2.1
   Phosphate + Deoxyinosine <=> HYXN + deoxyribose-1-phosphate  (cytosol)
   Genes: OCPOBL_14015 or OCPOBL_15865
   KEGG R02748; MetaNetX MNXR103348

8. deoxyuridine:orthophosphate 2-deoxy-D-ribosyltransferase (rxn01799_c0), EC 2.4.2.1
   Phosphate + Deoxyuridine <=> Uracil + deoxyribose-1-phosphate  (cytosol)
   Genes: OCPOBL_14015 or OCPOBL_15865
   KEGG R02484; MetaNetX MNXR97818

9. purine-nucleoside:phosphate ribosyltransferase (rxn01684_c0), EC 2.4.2.1
   Phosphate + Nebularine <=> Ribose 1-phosphate + Purine  (cytosol)
   Genes: OCPOBL_14015 or OCPOBL_15865
   KEGG R08368; MetaNetX MNXR103350

10. N-Ribosylnicotinamide:orthophosphate ribosyltransferase (rxn01646_c0), EC 2.4.2.1
   Phosphate + N-Ribosylnicotinamide => H+ + Ribose 1-phosphate + Nicotinamide  (cytosol)
   Genes: OCPOBL_14015 or OCPOBL_15865
   KEGG R02294; MetaNetX MNXR103048

11. Nicotinate D-ribonucleoside:orthophosphate ribosyltransferase (rxn01647_c0), EC 2.4.2.1
   Phosphate + Nicotinate D-ribonucleoside => H+ + Ribose 1-phosphate + Niacin  (cytosol)
   Genes: OCPOBL_14015 or OCPOBL_15865
   KEGG R02295; MetaNetX MNXR102011

12. Xanthosine:orthophosphate ribosyltransferase (rxn01649_c0), EC 2.4.2.1
   Phosphate + Xanthosine => Ribose 1-phosphate + XAN  (cytosol)
   Genes: OCPOBL_14015 or OCPOBL_15865
   KEGG R02297; MetaNetX MNXR103349

13. XMP:pyrophosphate phosphoribosyltransferase (rxn01544_c0), EC 2.4.2.22
   PRPP + XAN => H+ + PPi + XMP  (cytosol)
   Genes: OCPOBL_27605 or OCPOBL_27870
   KEGG R02142; MetaNetX MNXR105243